AGORA2 Clostridium glycolicum ATCC 14880: Nucleotide salvage pathway
Organism: Clostridium glycolicum ATCC 14880
4 reactions and 5 genes.

1. Adenine Phosphoribosyltransferase, EC 2.4.2.7, 2.4.2.8
   Adenine + 5-Phospho-alpha-D-ribose 1-diphosphate -> AMP + Diphosphate  (cytosol)
   Genes: g.207085.CDS.3324

2. Guanine Phosphoribosyltransferase, EC 2.4.2.22, 2.4.2.7, 2.4.2.8
   Guanine + 5-Phospho-alpha-D-ribose 1-diphosphate -> GMP + Diphosphate  (cytosol)
   Genes: g.207085.CDS.3000 or g.207085.CDS.460

3. Hypoxanthine Phosphoribosyltransferase (Hypoxanthine), EC 2.4.2.8
   Hypoxanthine + 5-Phospho-alpha-D-ribose 1-diphosphate -> IMP + Diphosphate  (cytosol)
   Genes: g.207085.CDS.3000 or g.207085.CDS.460

4. uracil phosphoribosyltransferase, EC 2.4.2.9
   5-Phospho-alpha-D-ribose 1-diphosphate + uracil -> Diphosphate + UMP  (cytosol)
   Genes: (g.207085.CDS.2861 or g.207085.CDS.3887) and g.207085.CDS.2861

Genes: g.207085.CDS.3324, g.207085.CDS.3000, g.207085.CDS.460, g.207085.CDS.2861, g.207085.CDS.3887